A KEGG organism pathway
Organism: Bacillus velezensis UCMB5113 (Prokaryotes > Bacteria > Bacilli > Bacillus)
Projected from a reference pathway through KEGG orthologs, so not all of it need apply to this organism.

[Reaction sequence 1]
1) Nitrate <=> Nitrite. Nitrite + Acceptor + H2O <=> Nitrate + Reduced acceptor (R00798, EC 1.7.99.-). Catalysed by nitrate reductase / nitrite oxidoreductase, alpha subunit: narG (BASU_3355); nitrate reductase / nitrite oxidoreductase, beta subunit: narH (BASU_3354); assimilatory nitrate reductase catalytic subunit: nasC (BASU_0310); nitrate reductase gamma subunit: narI (BASU_3352).
2) Nitrite => Ammonia. Ammonia + 3 NAD+ + 2 H2O <=> Nitrite + 3 NADH + 3 H+ (R00787, EC 1.7.1.4). Catalysed by nitrite reductase [NAD(P)H] small subunit: nasE (BASU_0308); nitrite reductase [NAD(P)H] large subunit: nasD (BASU_0309), nasB (BASU_0311). Alternatively: Ammonia + 3 NADP+ + 2 H2O <=> Nitrite + 3 NADPH + 3 H+ (R00789, EC 1.7.1.4). Catalysed by nitrite reductase [NAD(P)H] small subunit: nasE; nitrite reductase [NAD(P)H] large subunit: nasD, nasB.

[Further reactions]
  Nitrate => Nitrite. Nitrate + Hydroquinone <=> Nitrite + Quinone + H2O (R09497, EC 1.7.5.1). Catalysed by nitrate reductase / nitrite oxidoreductase, alpha subunit: narG; nitrate reductase / nitrite oxidoreductase, beta subunit: narH; nitrate reductase gamma subunit: narI.
  Ammonia => L-Glutamine. ATP + L-Glutamate + Ammonia <=> ADP + Orthophosphate + L-Glutamine (R00253, EC 6.3.1.2). Catalysed by glutamine synthetase: glnA (BASU_1689).
  L-Glutamate <=> Ammonia. L-Glutamate + NAD+ + H2O <=> 2-Oxoglutarate + Ammonia + NADH + H+ (R00243, EC 1.4.1.2). Catalysed by glutamate dehydrogenase: gudB (BASU_2039), rocG (BASU_3413).
  L-Glutamate <=> Ammonia. L-Glutamate + NADP+ + H2O <=> 2-Oxoglutarate + Ammonia + NADPH + H+ (R00248, EC 1.4.1.13). Catalysed by glutamate synthase (NADPH) large chain: gltA (BASU_1815); glutamate synthase (NADPH) small chain: gltB (BASU_1814).
  L-Glutamine => L-Glutamate. 2 L-Glutamate + NADP+ <=> L-Glutamine + 2-Oxoglutarate + NADPH + H+ (R00114, EC 1.4.1.13). Catalysed by glutamate synthase (NADPH) large chain: gltA; glutamate synthase (NADPH) small chain: gltB.
  CO2 => HCO3-. HCO3- + H+ <=> CO2 + H2O (R10092, EC 4.2.1.1). Catalysed by carbonic anhydrase: ytiB (BASU_2711), yvdA (BASU_3106); carbonic anhydrase: ytoA (BASU_2695).
  2-Nitropropane => Nitrite. Ethylnitronate + Oxygen + Reduced FMN <=> Acetaldehyde + Nitrite + FMN + H2O (R00025, EC 1.13.12.16). Catalysed by nitronate monooxygenase: yrpB (BASU_2752).

[Other genes on the map]
  nasA (BASU_0312): nitrate transporter [K02575]
  narK (BASU_3359): nitrite extrusion permease [K02575]

Name of this pathway: Nitrogen metabolism - Bacillus velezensis UCMB5113
KEGG pathway bamn00910
Class: Metabolism > Energy metabolism

[Modules complete in this genome]
  Assimilatory nitrate reduction, nitrate => ammonia (M00531)
